LLm2 (Chrats-Melkonian/mi_cheese): Butanoate metabolism
Organism: an organism or community that the file does not name
6 reactions and 3 genes.
The model file names no subsystems; reactions are grouped by the subsystem or pathway that their identifiers have in BiGG, VMH, KEGG or MetaCyc, so a group may be only a fragment of its pathway.

1. R R  butanediol dehydrogenase, EC 1.1.1.4
   NAD+ + R R 2 3 Butanediol <-> H+ + NADH + R Acetoin  (cytosol)
   Genes: CHCC6086_ID_27_17

2. Acetoin dehydrogenase, EC 1.1.1.303
   NAD+ + R Acetoin -> H+ + NADH + Diacetyl  (cytosol)
   Genes: CHCC6086_ID_27_16

3. Acetoin dehydrogenase
   NADP+ + R Acetoin -> H+ + NADPH + Diacetyl  (cytosol)
   Genes: CHCC6086_ID_27_16

4. Butyrate kinase, EC 2.7.2.7
   ATP + Butyrate (n-C4:0) -> ADP + Butanoyl phosphate  (cytosol)

5. Phosphate butyryltransferase, EC 2.3.1.19
   Butanoyl-CoA + Phosphate <-> CoA + Butanoyl phosphate  (cytosol)
   Genes: CHCC6086_ID_19_68

6. HCO3 equilibration reaction, EC 4.2.1.1
   CO2 + H2O <-> H+ + Bicarbonate  (cytosol)
   Genes: none (spontaneous)